Tryptophan metabolism in Helicobacter pylori (strain F57)
Subsystem of Path2Models BMID000000142779, a genome-scale metabolic model of Helicobacter pylori (strain F57). It holds 3 reactions and 4 genes.
The model assigns no subsystems; reactions are grouped by the KEGG pathway of their KEGG reaction, so a group may be only a fragment of its pathway. Arrows are two-way because the pipeline did not curate directions.

1. Acetyl-CoA:acetyl-CoA C-acetyltransferase, EC 2.3.1.16, 2.3.1.9
   CoA + acetoacetyl-CoA(4-) <-> 2 acetyl-CoA(4-)  (intracellular)
   Genes: HPF57_0715

2. R02670, EC 1.11.1.21, 1.11.1.6
   2 H(+) + 2 hydrogen peroxide + 2 superoxide + Cinnavalininate <-> 2 3-hydroxyanthranilate + 4 dioxygen  (intracellular)
   Genes: HPF57_0516 or HPF57_0893

3. Indole-3-acetamide amidohydrolase, EC 3.5.1.4
   H2O + indole-3-acetamide <-> NH4(+) + indole-3-acetate  (intracellular)
   Genes: HPF57_0348

Genes: HPF57_0715, HPF57_0516, HPF57_0893, HPF57_0348